Glycerolipid metabolism in Treponema putidum
Subsystem of KBase model GCF_000755145.1, a genome-scale metabolic model of Treponema putidum. It holds 3 reactions and 4 genes.
The model file names no subsystems; reactions are grouped by the subsystem or pathway that their identifiers have in BiGG, VMH, KEGG or MetaCyc, so a group may be only a fragment of its pathway.

1. ATP:glycerol 3-phosphotransferase, EC 2.7.1.30
   ATP + Glycerol <=> ADP + H+ + Glycerol-3-phosphate  (cytosol)
   Genes: JO40_RS10675
   KEGG R00847

2. ATP:glycerone phosphotransferase, EC 2.7.1.29
   ATP + Glycerone <=> ADP + H+ + Glycerone-phosphate  (cytosol)
   Genes: JO40_RS08135 or JO40_RS08130
   KEGG R01011

3. D-Glyceraldehyde:NAD+ oxidoreductase, EC 1.2.1.3
   H2O + NAD + D-Glyceraldehyde => NADH + 2 H+ + Glycerate  (cytosol)
   Genes: JO40_RS00950
   KEGG R01752

Genes: JO40_RS10675, JO40_RS08135, JO40_RS08130, JO40_RS00950